One subsystem of AGORA2 Escherichia coli DEC5D, a genome-scale metabolic model of Escherichia coli DEC5D, version 2.01: 8 reactions and 7 genes.

1. (S)-3-Hydroxybutanoyl-coa[c] 3-epimerase, EC 5.1.2.3
   (S)-3-hydroxybutanoyl-CoA(4-) <=> (R)-3-hydroxybutanoyl-CoA(4-)  (cytosol)
   Genes: (BB99_RS09530 or BB99_RS01895) or (BB99_RS09530 or BB99_RS01895)

2. Acetyl-CoA:acetoacetyl-CoA transferase, reversible, EC 2.8.3.8
   Acetoacetyl-CoA + Acetate <=> Acetoacetate + Acetyl-CoA  (cytosol)
   Genes: BB99_RS12830 and BB99_RS12830

3. Acetyl-CoA:butyrate-CoA transferase, reversible, EC 2.8.3.8
   Acetate + Butanoyl-CoA <=> Acetyl-CoA + Butyrate  (cytosol)
   Genes: BB99_RS12830 and BB99_RS12830

4. glutaryl-CoA dehydrogenase, EC 1.3.8.6
   FAD + glutaryl-CoA(5-) + H+ => crotonoyl-CoA(4-) + CO2 + FADH2  (cytosol)

5. acyl-CoA dehydrogenase (butanoyl-CoA), EC 1.3.8.1
   crotonoyl-CoA(4-) + H+ + NADH <=> Butanoyl-CoA + NAD+  (cytosol)
   Genes: BB99_RS20620

6. malate decarboxylating oxidoreductase (decarboxylating), EC 1.1.1.83
   D-Malate + NAD+ => CO2 + NADH + Pyruvate  (cytosol)
   Genes: BB99_RS12310 and BB99_RS12310

7. succinate-semialdehyde dehydrogenase (NAD), reversible, EC 1.2.1.16, 1.2.1.24
   H2O + NAD+ + Succinic semialdehyde <=> 2 H+ + NADH + Succinate  (cytosol)
   Genes: BB99_RS13745

8. succinate-semialdehyde dehydrogenase (NADP), reversible, EC 1.2.1.16
   H2O + NADP+ + Succinic semialdehyde <=> 2 H+ + NADPH + Succinate  (cytosol)
   Genes: BB99_RS08135

Subsystem: Butanoate metabolism